Path2Models BMID000000140812: genome-scale metabolic model of Tsukamurella paurometabola (strain ATCC 8368 / DSM 20162 / JCM 10117 / NBRC 16120 / NCTC 13040)
Generated automatically from KEGG and MetaCyc with the SuBliMinaL Toolbox for the Path2Models project (PMID 24180668). The file also holds 2026 placeholder transport steps without genes, one for each metabolite, which are not listed.

The model has 2032 reactions, 3986 metabolites and 1596 genes. Metabolites by compartment: intracellular 1977, extracellular 1976, biomass 33.
The model assigns no subsystems; reactions are grouped by the KEGG pathway of their KEGG reaction, so a group may be only a fragment of its pathway. Arrows are two-way because the pipeline did not curate directions.

Subsystems (reactions, genes):
- Reactions with no subsystem: 748, 557
- Purine metabolism: 93, 125
- Arginine and proline metabolism: 58, 91
- Pyrimidine metabolism: 57, 70
- Porphyrin and chlorophyll metabolism: 54, 61
- Fatty acid biosynthesis: 48, 16
- Glycolysis / Gluconeogenesis: 44, 70
- Pyruvate metabolism: 44, 67
- Glycine, serine and threonine metabolism: 39, 68
- Fatty acid degradation: 38, 62
- Amino sugar and nucleotide sugar metabolism: 33, 48
- Methane metabolism: 32, 61
- Alanine, aspartate and glutamate metabolism: 32, 58
- Cysteine and methionine metabolism: 32, 37
- Carbon fixation pathways in prokaryotes: 31, 90
- Valine, leucine and isoleucine degradation: 30, 44
- Glyoxylate and dicarboxylate metabolism: 30, 59
- Phenylalanine, tyrosine and tryptophan biosynthesis: 29, 41
- Starch and sucrose metabolism: 28, 29
- Citrate cycle (TCA cycle): 26, 38
- Fatty acid elongation: 26, 46
- Aminoacyl-tRNA biosynthesis: 26, 51
- One carbon pool by folate: 25, 23
- Folate biosynthesis: 25, 25
- Pentose phosphate pathway: 24, 49
- Butanoate metabolism: 24, 69
- Valine, leucine and isoleucine biosynthesis: 24, 23
- Pantothenate and CoA biosynthesis: 23, 34
- Phenylalanine metabolism: 23, 43
- Nicotinate and nicotinamide metabolism: 23, 26
- Propanoate metabolism: 22, 46
- Glycerophospholipid metabolism: 21, 28
- Streptomycin biosynthesis: 20, 23
- Tyrosine metabolism: 19, 16
- Carbon fixation in photosynthetic organisms: 18, 27
- Terpenoid backbone biosynthesis: 18, 28
- Fructose and mannose metabolism: 17, 22
- Galactose metabolism: 17, 16
- Vitamin B6 metabolism: 17, 14
- Tryptophan metabolism: 16, 48
- Lysine biosynthesis: 16, 27
- Peptidoglycan biosynthesis: 16, 22
- Inositol phosphate metabolism: 15, 21
- Glutathione metabolism: 15, 20
- Benzoate degradation: 15, 64
- Ubiquinone and other terpenoid-quinone biosynthesis: 15, 15
- Sulfur metabolism: 15, 35
- Nitrogen metabolism: 15, 32
- Biosynthesis of unsaturated fatty acids: 14, 22
- beta-Alanine metabolism: 13, 32
- Histidine metabolism: 13, 26
- Riboflavin metabolism: 13, 21
- Carotenoid biosynthesis: 13, 4
- Aminobenzoate degradation: 12, 34
- Glycerolipid metabolism: 12, 14
- alpha-Linolenic acid metabolism: 12, 29
- Cyanoamino acid metabolism: 11, 11
- Thiamine metabolism: 11, 14
- Limonene and pinene degradation: 11, 15
- Lysine degradation: 10, 48
- Taurine and hypotaurine metabolism: 10, 19
- Selenocompound metabolism: 10, 17
- Biotin metabolism: 10, 12
- Dioxin degradation: 9, 18
- Chloroalkane and chloroalkene degradation: 9, 6
- Steroid degradation: 9, 16
- Xylene degradation: 8, 16
- D-Glutamine and D-glutamate metabolism: 7, 26
- Chlorocyclohexane and chlorobenzene degradation: 7, 4
- Polycyclic aromatic hydrocarbon degradation: 7, 9
- Naphthalene degradation: 7, 4
- Geraniol degradation: 6, 16
- Styrene degradation: 6, 8
- C5-Branched dibasic acid metabolism: 5, 12
- Sphingolipid metabolism: 5, 3
- Pentose and glucuronate interconversions: 4, 6
- Ascorbate and aldarate metabolism: 4, 4
- Biosynthesis of siderophore group nonribosomal peptides: 4, 7
- Bisphenol degradation: 4, 2
- Polyketide sugar unit biosynthesis: 4, 12
- Lipoic acid metabolism: 4, 2
- Biosynthesis of type II polyketide products: 4, 5
- Primary bile acid biosynthesis: 4, 4
- Phenylpropanoid biosynthesis: 4, 2
- Synthesis and degradation of ketone bodies: 3, 8
- Glucosinolate biosynthesis: 3, 3
- Isoquinoline alkaloid biosynthesis: 3, 3
- Tropane, piperidine and pyridine alkaloid biosynthesis: 3, 2
- Caprolactam degradation: 3, 15
- D-Arginine and D-ornithine metabolism: 3, 1
- Butirosin and neomycin biosynthesis: 3, 11
- Ether lipid metabolism: 3, 2
- Arachidonic acid metabolism: 3, 3
- Nitrotoluene degradation: 3, 1
- Retinol metabolism: 3, 8
- Atrazine degradation: 2, 9
- Penicillin and cephalosporin biosynthesis: 2, 3
- Novobiocin biosynthesis: 2, 4
- Phosphonate and phosphinate metabolism: 2, 2
- D-Alanine metabolism: 2, 5
- Toluene degradation: 2, 16
- Biosynthesis of 12-, 14- and 16-membered macrolides: 2, 1
- Steroid biosynthesis: 2, 1
- Sesquiterpenoid and triterpenoid biosynthesis: 2, 1
- Benzoxazinoid biosynthesis: 1, 3
- Biosynthesis of vancomycin group antibiotics: 1, 2
- Tetracycline biosynthesis: 1, 3
- Aflatoxin biosynthesis: 1, 3
- Linoleic acid metabolism: 1, 9
- Zeatin biosynthesis: 1, 1
- Lipopolysaccharide biosynthesis: 1, 1
- N-Glycan biosynthesis: 1, 1
- Steroid hormone biosynthesis: 1, 1
- Stilbenoid, diarylheptanoid and gingerol biosynthesis: 1, 2
- Biosynthesis of ansamycins: 1, 3
- Ethylbenzene degradation: 1, 1

Biomass reaction BIOMASS_REACTION: glycine + L-tyrosine zwitterion + L-aspartate(1-) + L-lysinium(1+) + L-threonine zwitterion + L-isoleucine zwitterion + L-leucine zwitterion + L-valine zwitterion + L-argininium(1+) + L-asparagine zwitterion + glutamate(1-) + L-glutamine zwitterion + L-proline + L-histidine zwitterion + L-alanine zwitterion + L-serine + L-cysteine zwitterion + L-methionine zwitterion + L-phenylalanine + L-tryptophan zwitterion + AMP + GMP(3-) + CMP + UMP(2-) + dAMP + dGMP(2-) + dCMP(2-) + dTMP + glycogen + ATP => ADP + phosphate + biomass